Model Exported from COBRA Toolbox (emilpaulitz/PCM): MetaCyc:phytyl diphosphate biosynthesis
Organism: Arabidopsis thaliana
3 reactions and 10 genes.

1. tetrahydrogeranylgeranyl-diphosphate:NADP+ oxidoreductase, EC 1.3.1.-
   NADPH + H+, proton + Dihydrogeranylgeranyl diphosphate → NADP+ + Tetrahydrogeranylgeranyl diphosphate  (chloroplast)
   Genes: POR C [At1g03630] or AT1G15710 [At1g15710] or MOD1 [At2g05990] or AT4G13010 [At4g13010] or AOR [At1g23740] or AT1G74470 [At1g74470] or PORB [At4g27440] or PYD1 [At3g17810] or PORA [At5g54190] or PCB2 [At5g18660]
   Note: Imported from aragem model, gpr from Uniprot

2. phytyl-diphosphate:NADP+ oxidoreductase, EC 1.3.1.-
   NADPH + Tetrahydrogeranylgeranyl diphosphate → NADP+ + 2 H+, proton + [PR010401] Phytyl_diphosphate  (chloroplast)
   Genes: POR C [At1g03630] or AT1G15710 [At1g15710] or MOD1 [At2g05990] or AT4G13010 [At4g13010] or AOR [At1g23740] or AT1G74470 [At1g74470] or PORB [At4g27440] or PYD1 [At3g17810] or PORA [At5g54190] or PCB2 [At5g18660]
   Note: Imported from aragem model, gpr from Uniprot

3. dihydrogeranylgeranyl-diphosphate:NADP+ oxidoreductase, EC 1.3.1.-
   NADPH + 4 H+, proton + Geranylgeranyl_diphosphate → NADP+ + Dihydrogeranylgeranyl diphosphate  (chloroplast)
   Genes: POR C [At1g03630] or AT1G15710 [At1g15710] or MOD1 [At2g05990] or AT4G13010 [At4g13010] or AOR [At1g23740] or AT1G74470 [At1g74470] or PORB [At4g27440] or PYD1 [At3g17810] or PORA [At5g54190] or PCB2 [At5g18660]
   Note: Imported from aragem model, gpr from Uniprot